Quorum sensing - Streptomyces sp. BRB040
KEGG pathway stbr02024
Organism: Streptomyces sp. BRB040 (Prokaryotes > Bacteria > Actinomycetota > Streptomyces)
Derived from the reference map by orthology, which does not show that the pathway is active here.
Only part of this genome's gene assignments is listed here.
Class: Cellular Processes > Cellular community - prokaryotes

Genes
- ABDE16_00995: cellulase family glycosylhydrolase [K01218; EC 3.2.1.78]
- ribA (ABDE16_05655): GTP cyclohydrolase II [K01497; EC 3.5.4.25]
- ABDE16_11695: 3-deoxy-7-phosphoheptulonate synthase [K01626; EC 2.5.1.54]
- ABDE16_26940: anthranilate synthase component I [K01657; EC 4.1.3.27]
- ABDE16_22880: pectate lyase [K01728; EC 4.2.2.2]
- ABDE16_01800: ABC transporter ATP-binding protein [K01995]
- ABDE16_25670: ABC transporter ATP-binding protein [K01995]
- ABDE16_27100: ABC transporter ATP-binding protein [K01995]
- ABDE16_01805: ABC transporter ATP-binding protein [K01996]
- ABDE16_25675: ABC transporter ATP-binding protein [K01996]
- ABDE16_27095: ABC transporter ATP-binding protein [K01996]
- ABDE16_01795: branched-chain amino acid ABC transporter permease [K01997]
- ABDE16_25680: branched-chain amino acid ABC transporter permease [K01997]
- ABDE16_27110: branched-chain amino acid ABC transporter permease [K01997]
- ABDE16_01790: branched-chain amino acid ABC transporter permease [K01998]
- ABDE16_25685: branched-chain amino acid ABC transporter permease [K01998]
- ABDE16_27105: branched-chain amino acid ABC transporter permease [K01998]
- ABDE16_25665: substrate-binding domain-containing protein [K01999]
- ABDE16_27115: branched-chain amino acid ABC transporter substrate-binding protein [K01999]
- ABDE16_06680: ABC transporter ATP-binding protein [K02031]
- ABDE16_07770: ABC transporter ATP-binding protein [K02031]
- ABDE16_10990: ABC transporter ATP-binding protein [K02031]
- ABDE16_12630: oligopeptide/dipeptide ABC transporter ATP-binding protein [K02031]
- ABDE16_13090: ABC transporter ATP-binding protein [K02031]
- ABDE16_13105: ABC transporter ATP-binding protein [K02031]
- ABDE16_29470: dipeptide/oligopeptide/nickel ABC transporter permease/ATP-binding protein [K02031]
- ABDE16_34715: ABC transporter ATP-binding protein [K02031]
- ABDE16_06675: ATP-binding cassette domain-containing protein [K02032]
- ABDE16_10985: dipeptide ABC transporter ATP-binding protein [K02032]
- ABDE16_13095: dipeptide ABC transporter ATP-binding protein [K02032]
- ABDE16_13100: oligopeptide/dipeptide ABC transporter ATP-binding protein [K02032]
- ABDE16_29465: ABC transporter ATP-binding protein [K02032]
- ABDE16_34720: ABC transporter ATP-binding protein [K02032]
- ABDE16_05705: ABC transporter permease subunit [K02033]
- ABDE16_06690: ABC transporter permease [K02033]
- ABDE16_07760: ABC transporter permease [K02033]
- ABDE16_10995: ABC transporter permease [K02033]
- ABDE16_12620: ABC transporter permease [K02033]
- ABDE16_13085: ABC transporter permease [K02033]
- ABDE16_13110: ABC transporter permease [K02033]
- ABDE16_29475: ABC transporter permease [K02033]
- ABDE16_34705: ABC transporter permease [K02033]
- ABDE16_06685: ABC transporter permease [K02034]
- ABDE16_07765: ABC transporter permease [K02034]
- ABDE16_11005: ABC transporter permease [K02034]
- ABDE16_12625: ABC transporter permease [K02034]
- ABDE16_13075: ABC transporter permease [K02034]
- ABDE16_13120: ABC transporter permease [K02034]
- ABDE16_34710: ABC transporter permease [K02034]
- ABDE16_05710: ABC transporter substrate-binding protein [K02035]
- ABDE16_06695: ABC transporter substrate-binding protein [K02035]
- ABDE16_07755: peptide ABC transporter substrate-binding protein [K02035]
- ABDE16_10770: ABC transporter substrate-binding protein [K02035]
- ABDE16_11000: ABC transporter substrate-binding protein [K02035]
- ABDE16_12615: ABC transporter substrate-binding protein [K02035]
- ABDE16_13080: ABC transporter substrate-binding protein [K02035]
- ABDE16_13115: ABC transporter substrate-binding protein [K02035]
- ABDE16_13130: ABC transporter family substrate-binding protein [K02035]
- ABDE16_29430: ABC transporter substrate-binding protein [K02035]
- ABDE16_31325: ABC transporter substrate-binding protein [K02035]
- ABDE16_34700: ABC transporter substrate-binding protein [K02035]
- secA (ABDE16_22035): preprotein translocase subunit SecA [K03070; EC 7.4.2.8]
- secE (ABDE16_15210): preprotein translocase subunit SecE [K03073]
- secG (ABDE16_27415): preprotein translocase subunit SecG [K03075]
- secY (ABDE16_14880): preprotein translocase subunit SecY [K03076]
- ffh (ABDE16_09915): signal recognition particle subunit SRP54 [K03106; EC 3.6.5.4]
- ftsY (ABDE16_09945): fused signal recognition particle receptor [K03110]
- yajC (ABDE16_30210): preprotein translocase subunit YajC [K03210]
- ABDE16_13000: dipeptide ABC transporter ATP-binding protein [K10823]
- secD (ABDE16_07420): SecD/SecF fusion protein [K12257]
- ABDE16_13020: ABC transporter substrate-binding protein [K15580]
- ABDE16_13015: ABC transporter permease [K15581]
- ABDE16_13010: ABC transporter permease [K15582]
- ABDE16_13005: ABC transporter ATP-binding protein [K15583]
